One subsystem of lb-wt_transition_phaseContext_Model (extrevaro/e-merlin), a genome-scale metabolic model of Pseudomonas putida KT2440: 13 reactions and 15 genes.
The model file names no subsystems; reactions are grouped by the subsystem or pathway that their identifiers have in BiGG, VMH, KEGG or MetaCyc, so a group may be only a fragment of its pathway.

1. L PipecolateNADP 2 oxidoreductase, EC 1.5.1.1, 1.5.1.21, 1.5.1.25
   Delta1-Piperideine-2-carboxylate + H+ + NADPH => L-pipecolic acid; piperidine-2-carboxylic acid + NADP+  (cytosol)
   Genes: PP_3591

2. L Pipecolateoxygen 1 6 oxidoreductase, EC 1.5.3.7
   L-pipecolic acid; piperidine-2-carboxylic acid + O2 => H+ + Hydrogen peroxide + 2,3,4,5-Tetrahydropyridine-2-carboxylate  (cytosol)
   Genes: PP_5257

3. Glutaryl-CoA dehydrogenase (citosol), EC 1.3.8.6, 1.3.99.7
   FAD + Glutaryl-CoA mitochondria + H+ => Crotonoyl-CoA + CO2 + FADH2  (cytosol)
   Genes: PP_0158

4. Lysine oxygenase, EC 1.13.12.2
   L-Lysine + O2 => 5-Aminopentanamide + CO2 + H+ + H2O  (cytosol)
   Genes: PP_0383

5. 5 aminopentanamide amidohydrolase
   5-Aminopentanamide + H+ + H2O => 5-Aminopentanoate + Ammonium  (cytosol)
   Genes: PP_0382

6. 5-aminopentanoate:2-oxoglutarate aminotransferase, EC 2.6.1.48
   5-Aminopentanoate + 2-Oxoglutarate <=> L-Glutamate + 5-Oxopentanoate  (cytosol)
   Genes: PP_0214

7. Glutarate-semialdehyde:NAD+ oxidoreductase, EC 1.2.1.20
   H2O + NAD+ + 5-Oxopentanoate <=> Glutarate + 2 H+ + NADH  (cytosol)
   Genes: PP_0213

8. Glutarate hydroxylase
   2-Oxoglutarate + Glutarate + O2 => CO2 + Succinate + (S)-2-Hydroxyglutarate  (cytosol)
   Genes: PP_2909

9. Lysine racemase, EC 5.1.1.5, 5.1.1.9
   L-Lysine <=> D-Lysine  (cytosol)
   Genes: PP_3722

10. D Amino acid dehydrogenase
   FAD + H2O + D-Lysine => 6-Amino-2-oxohexanoate + FADH2 + Ammonium  (cytosol)
   Genes: PP_2246 or PP_3596 or PP_4434 or PP_5270

11. D Lysine2 oxoglutarate aminotransferase
   2-Oxoglutarate + D-Lysine <=> 6-Amino-2-oxohexanoate + D-Glutamate  (cytosol)
   Genes: PP_3590

12. D Lysinepyruvate aminotransferase
   D-Lysine + Pyruvate <=> 6-Amino-2-oxohexanoate + D-Alanine  (cytosol)
   Genes: PP_3590

13. L-aminoadipate-semialdehyde dehydrogenase (NADH), EC 1.2.1.31
   L 2 Aminoadipate 6 semialdehyde C6H11NO3 + H2O + NAD+ => L 2 Aminoadipate C6H10NO4 + 2 H+ + NADH  (cytosol)
   Genes: PP_5258

Genes: PP_3591, PP_0382, PP_0214, PP_2246, PP_3596, PP_4434, PP_5270, PP_3590, PP_0158, PP_5257, PP_0383, PP_3722, PP_0213, PP_2909, PP_5258

Subsystem: Lysine metabolism